Escherichia_27 (cgj-tang/MAMBO_MCMC_run): genome-scale metabolic model of an organism or community that the file does not name
File Escherichia_27.xml in the GitHub repository cgj-tang/MAMBO_MCMC_run.

The model has 1579 reactions, 1258 metabolites and 1124 genes. Metabolites by compartment: cytosol_0 1091, extracellular_0 167.
The model file names no subsystems; reactions are grouped by the subsystem or pathway that their identifiers have in BiGG, VMH, KEGG or MetaCyc, so a group may be only a fragment of its pathway.

Subsystems (reactions, genes):
- Reactions with no subsystem: 443, 261
- Transport: 210, 300
- Exchange and demand reactions: 170, 0
- Purine metabolism: 72, 53
- Pyrimidine metabolism: 61, 42
- Fatty acid biosynthesis: 32, 14
- Arginine and proline metabolism: 27, 27
- Porphyrin and chlorophyll metabolism: 25, 18
- Glycine, serine and threonine metabolism: 21, 28
- Alanine, aspartate and glutamate metabolism: 18, 23
- Lipopolysaccharide biosynthesis: 18, 16
- Glycolysis / Gluconeogenesis: 18, 29
- Fatty acid elongation: 18, 6
- Phenylalanine metabolism: 17, 16
- Pentose and glucuronate interconversions: 16, 18
- Folate biosynthesis: 16, 12
- Glyoxylate and dicarboxylate metabolism: 15, 25
- Ubiquinone and other terpenoid-quinone biosynthesis: 15, 15
- Pentose phosphate pathway: 15, 19
- Nicotinate and nicotinamide metabolism: 15, 15
- Phenylalanine, tyrosine and tryptophan biosynthesis: 14, 16
- Amino sugar and nucleotide sugar metabolism: 13, 12
- Propanoate metabolism: 13, 19
- Terpenoid backbone biosynthesis: 13, 6
- Cysteine and methionine metabolism: 13, 11
- Fructose and mannose metabolism: 13, 15
- Galactose metabolism: 13, 14
- Pyruvate metabolism: 13, 21
- Starch and sucrose metabolism: 13, 12
- Vitamin B6 metabolism: 12, 10
- Pantothenate and CoA biosynthesis: 12, 10
- Citrate cycle (TCA cycle): 11, 15
- Histidine metabolism: 10, 8
- Valine, leucine and isoleucine biosynthesis: 10, 7
- Lysine biosynthesis: 9, 8
- Valine, leucine and isoleucine degradation: 8, 6
- Glutathione metabolism: 8, 13
- Thiamine metabolism: 7, 6
- One carbon pool by folate: 7, 5
- Riboflavin metabolism: 7, 4
- Streptomycin biosynthesis: 6, 9
- Glycerophospholipid metabolism: 6, 9
- Peptidoglycan biosynthesis: 6, 4
- Biotin metabolism: 5, 6
- Nitrogen metabolism: 5, 5
- Ascorbate and aldarate metabolism: 5, 6
- Lysine degradation: 4, 3
- Fatty Acid Degradation: 4, 6
- Sulfur metabolism: 4, 5
- Taurine and hypotaurine metabolism: 3, 4
- D-Glutamine and D-glutamate metabolism: 3, 3
- Butanoate metabolism: 3, 9
- Glycerolipid metabolism: 3, 7
- Methane metabolism: 3, 7
- superpathway of chorismate metabolism: 3, 3
- L-carnitine degradation I: 2, 2
- Biosynthesis of siderophore group nonribosomal peptides: 2, 3
- D-Alanine metabolism: 2, 4
- Inositol phosphate metabolism: 2, 1
- beta-Alanine metabolism: 2, 2
- Carbon fixation in photosynthetic organisms: 2, 4
- long-chain fatty acid activation: 2, 5
- Butirosin and neomycin biosynthesis: 2, 2
- aerobic respiration I (cytochrome c): 2, 9
- glycerol-3-phosphate to cytochrome bo oxidase electron transfer: 2, 4
- Lipid A-core biosynthesis (E. coli K-12): 2, 1
- Naphthalene degradation: 1, 3
- Lipoic acid metabolism: 1, 2
- arsenic detoxification (mammals): 1, 1
- pentose phosphate pathway (oxidative branch) I: 1, 1
- S-adenosyl-L-methionine cycle I: 1, 1
- superoxide radicals degradation: 1, 3
- trehalose biosynthesis I: 1, 1
- Aminobenzoate degradation: 1, 1
- Selenocompound metabolism: 1, 1
- Tyrosine metabolism: 1, 1
- TCA cycle VII (acetate-producers): 1, 1
- glycerol degradation I: 1, 1
- superpathway of (Kdo)2-lipid A biosynthesis: 1, 1
- superpathway of phospholipid biosynthesis I (bacteria): 1, 3
- glycerol degradation V: 1, 3
- ATP biosynthesis: 1, 9
- sedoheptulose bisphosphate bypass: 1, 1
- superpathway of methylglyoxal degradation: 1, 2
- Synthesis and degradation of ketone bodies: 1, 1
- Cyanoamino acid metabolism: 1, 1
- Tryptophan metabolism: 1, 1
- pyruvate to cytochrome bo oxidase electron transfer: 1, 1
- superpathway of purine nucleotides de novo biosynthesis II: 1, 1
- L-lysine biosynthesis I: 1, 1
- superpathway of histidine, purine, and pyrimidine biosynthesis: 1, 1
- glucose and glucose-1-phosphate degradation: 1, 1
- enterobacterial common antigen biosynthesis: 1, 1
- choline-O-sulfate degradation: 1, 1
- Carbon fixation pathways in prokaryotes: 1, 8
- (aminomethyl)phosphonate degradation: 1, 1
- aminopropanol phosphate biosynthesis II: 1, 0
- Tropane, piperidine and pyridine alkaloid biosynthesis: 1, 0
- L-leucine degradation I: 1, 0

Biomass reaction GramNegativeBiomass auto biomass: 35.5403 H2O + 40.1102 ATP + 0.00309647 NAD + 0.00309647 NADP + 0.00309647 CoA + 0.00309647 FAD + 0.00309647 Pyridoxal phosphate + 0.00309647 S-Adenosyl-L-methionine + 0.219088 L-Glutamate + 0.00309647 Heme + 0.00309647 Mn2+ + 0.50987 Glycine + 0.00309647 Zn2+ + 0.427934 L-Alanine + 0.135407 GTP + 0.285438 L-Lysine + 0.200831 L-Aspartate + 0.00309647 GSH + 0.00309647 Sulfate + 0.246697 L-Arginine + 0.0841036 CTP + 0.219088 L-Glutamine + 0.179456 L-Serine + 0.00309647 TPP + 0.00309647 Cu2+ + 0.127801 L-Methionine + 0.0908319 UTP + 0.00309647 Ca2+ + 0.0472019 L-Tryptophan + 0.154519 L-Phenylalanine + 0.120677 L-Tyrosine + 0.0761465 L-Cysteine + 0.00309647 Tetrahydrofolate + 0.00309647 Cl- + 0.375389 L-Leucine + 0.0158278 dATP + 0.00309647 Putrescine + 0.0792636 L-Histidine + 0.184355 L-Proline + 0.200831 L-Asparagine + 0.00309647 Co2+ + 0.352233 L-Valine + 0.211073 L-Threonine + 0.00309647 Calomide + 0.00309647 10-Formyltetrahydrofolate + 0.00309647 K+ + 0.00309647 Riboflavin + 0.0162133 dGTP + 0.00309647 Mg + 0.00309647 Spermidine + 0.241799 L-Isoleucine + 0.00309647 5-Methyltetrahydrofolate + 0.0162133 dCTP + 0.0158278 TTP + 0.00309647 Siroheme + 0.0250106 Bactoprenyl diphosphate + 0.00309647 Fe2+ + 0.00309647 fe3 + 0.00309647 ACP + 0.00309647 2-Demethylmenaquinone 8 + 0.0250106 core oligosaccharide lipid A + 0.00309647 Menaquinone 8 + 0.010648 phosphatidylethanolamine dioctadecanoyl + 0.010648 Phosphatidylglycerol dioctadecanoyl + 0.00309647 Ubiquinone-8 + 0.0250106 Peptidoglycan polymer (n subunits) + 0.010648 Diisoheptadecanoylphosphatidylethanolamine + 0.010648 Dianteisoheptadecanoylphosphatidylethanolamine + 0.010648 Diisoheptadecanoylphosphatidylglycerol + 0.010648 Dianteisoheptadecanoylphosphatidylglycerol + 0.010648 Stearoylcardiolipin (B. subtilis) + 0.010648 Isoheptadecanoylcardiolipin (B. subtilis) + 0.010648 Anteisoheptadecanoylcardiolipin (B. subtilis) + Protein biosynthesis + DNA replication + RNA transcription => 40 ADP + 39.9969 Phosphate + 0.4846 PPi + 40 H+ + 0.00309647 Dimethylbenzimidazole + 0.00309647 Cobinamide + Biomass + 0.00309647 apo-ACP + 0.0250106 Peptidoglycan polymer (n-1 subunits)